Gut microbiome atlas model msp_0713, a genome-scale metabolic model of [Clostridium] citroniae (metagenomic species pangenome msp_0713): subsystems with one or two reactions
The model file names no subsystems; reactions are grouped by the subsystem or pathway that their identifiers have in BiGG, VMH, KEGG or MetaCyc, so a group may be only a fragment of its pathway.

(aminomethyl)phosphonate degradation
1. Pyrophosphate phosphohydrolase, EC 3.6.1.1
   H2O + PPi => 2 Phosphate + 2 H+  (cytosol)

pyruvate fermentation to acetate and lactate I
1. pyruvate:NAD+ 2-oxidoreductase (CoA-acetylating), EC 1.2.4.1, 1.8.1.4, 2.3.1.12, 1.2.1.51
   NAD + CoA + Pyruvate => NADH + CO2 + Acetyl-CoA  (cytosol)

Taurine and hypotaurine metabolism
1. Acetyl-CoA:orthophosphate acetyltransferase, EC 2.3.1.8
   Phosphate + Acetyl-CoA + H+ <=> CoA + Acetylphosphate  (cytosol)
2. ATP:acetate phosphotransferase, EC 2.7.2.1, 2.7.2.15
   ADP + Acetylphosphate => ATP + Acetate + H+  (cytosol)

superoxide radicals degradation
1. Superoxide:superoxide oxidoreductase, EC 1.15.1.1
   2 O2- => O2 + H2O2  (cytosol)

glucose and glucose-1-phosphate degradation
1. D-Glucose-1-phosphate phosphohydrolase, EC 3.1.3.10
   H2O + Glucose-1-phosphate => Phosphate + D-Glucose + H+  (cytosol)

Synthesis and degradation of ketone bodies
1. (S)-3-Hydroxy-3-methylglutaryl-CoA acetoacetate-lyase, EC 4.1.3.4
   HMG-CoA <=> Acetyl-CoA + Acetoacetate  (cytosol)
2. Succinyl-CoA:3-oxo-acid CoA-transferase, EC 2.8.3.5
   Succinyl-CoA + Acetoacetate <=> Succinate + Acetoacetyl-CoA  (cytosol)

S-methyl-5-thio-alpha-D-ribose 1-phosphate degradation II
1. O-Acetyl-L-homoserine acetate-lyase (adding methanethiol), EC 2.5.1.49, 4.2.99.10
   MTTL + O-Acetyl-L-homoserine => Acetate + L-Methionine + H+  (cytosol)

pentose phosphate pathway (oxidative branch) I
1. D-Glucose-6-phosphate:NADP+ 1-oxoreductase, EC 1.1.1.49
   NADP + D-glucose-6-phosphate <=> NADPH + H+ + 6-phospho-D-glucono-1-5-lactone  (cytosol)

beta-Alanine metabolism
1. 3-Hydroxypropionyl-CoA hydro-lyase, EC 4.2.1.17
   3-Hydroxypropanoyl-CoA <=> H2O + Acrylyl-CoA  (cytosol)
2. Propanoyl-CoA:(acceptor) 2,3-oxidoreductase, EC 1.3.99.3
   Acrylyl-CoA + FADH2 => FAD + Propionyl-CoA  (cytosol)

glycerol degradation V
1. Phosphoenolpyruvate:glycerone phosphotransferase, EC 2.7.1.121
   Phosphoenolpyruvate + Glycerone => Pyruvate + Glycerone-phosphate  (cytosol)

choline-O-sulfate degradation
1. Choline sulfate sulfohydrolase, EC 3.1.6.6
   H2O + Choline sulfate => Sulfate + H+ + Choline  (cytosol)

succinoglycan biosynthesis
1. UDP galactose:undecaprenyl-phosphate galactose phosphotransferase, EC 2.7.8.6
   UDP-galactose + Undecaprenylphosphate <=> UMP + alpha-D-Galactosyl-diphosphoundecaprenol  (cytosol)

D-arabinose degradation II
1. D-Arabinose ketol-isomerase, EC 5.3.1.3
   D-Arabinose <=> D-Ribulose  (cytosol)

4-hydroxyphenylacetate degradation
1. 4-hydroxy-2-oxo-heptandioate succinate semialdehyde-lyase, EC 4.1.2.-
   4-Hydroxy-2-ketopimelate <=> Pyruvate + 4-Oxobutanoate  (cytosol)

L-idonate degradation
1. D-Gluconate:NAD+ 5-oxidoreductase, EC 1.1.1.69
   NADH + H+ + 5-Dehydrogluconate => NAD + GLCN  (cytosol)
2. D-Gluconate:NADP+ 5-oxidoreductase, EC 1.1.1.69
   NADPH + H+ + 5-Dehydrogluconate => NADP + GLCN  (cytosol)

sedoheptulose bisphosphate bypass
1. ATP:Sedoheptulose 7-phosphate 1-phosphotransferase, EC 2.7.1.11
   ATP + Sedoheptulose7-phosphate => ADP + Sedoheptulose 1,7-bisphosphate  (cytosol)

C5-Branched dibasic acid metabolism
1. cis-Aconitate carboxy-lyase, EC 4.1.1.6
   H+ + cis-Aconitate => CO2 + Itaconate  (cytosol)

L-lysine biosynthesis I
1. L-Aspartate-4-semialdehyde hydro-lyase (adding pyruvate and, EC 4.2.1.52
   Pyruvate + L-Aspartate4-semialdehyde => 2 H2O + H+ + Dihydrodipicolinate  (cytosol)

Cyanoamino acid metabolism
1. amygdalin beta-glucosidase, EC 3.2.1.117
   H2O + (R)-Amygdalin => D-Glucose + (R)-Prunasin  (cytosol)
2. (R)-Prunasin beta-D-glucohydrolase, EC 3.2.1.118
   H2O + (R)-Prunasin => D-Glucose + Mandelonitrile  (cytosol)

Polyketide sugar unit biosynthesis
1. dTDP-4-amino-4,6-dideoxy-D-glucose:2-oxoglutarate aminotransferase, EC 2.6.1.33
   2-Oxoglutarate + dTDP-4-amino-4,6-dideoxy-D-glucose => L-Glutamate + dTDP-4-oxo-6-deoxy-D-glucose  (cytosol)

D-Glutamine and D-glutamate metabolism
1. UDP-N-acetylmuramate:L-alanine ligase (ADP-forming), EC 6.3.2.8
   ATP + L-Alanine + UDP-MurNAc => ADP + Phosphate + H+ + UDP-N-acetylmuramoyl-L-alanine  (cytosol)
2. UDP-N-acetylmuramoyl-L-alanine:D-glutamate ligase(ADP-forming), EC 6.3.2.9
   ATP + D-Glutamate + UDP-N-acetylmuramoyl-L-alanine => ADP + Phosphate + H+ + UDP-N-acetylmuramoyl-L-alanyl-D-glutamate  (cytosol)

glycocholate metabolism (bacteria)
1. 3alpha,7alpha,12alpha-Trihydroxy-5beta-cholanate:NAD+, EC 1.1.1.159
   NADH + H+ + 3alpha,12alpha-Dihydroxy-7-oxo-5beta-cholanate => NAD + Cholate  (cytosol)

Tropane, piperidine and pyridine alkaloid biosynthesis
1. pseudotropine:NADP+ 3-oxidoreductase, EC 1.1.1.206, 1.1.1.236
   NADPH + H+ + Tropinone => NADP + Tropine  (cytosol)
2. (E)-cinnamoyl-CoA:(R)-phenyllactate CoA-transferase, EC 2.8.3.17
   PLCT + (E)-Cinnamoyl-CoA <=> (E)-Cinnamate + (R)-Phenyllactyl-CoA  (cytosol)

Histidine metabolism
1. L-Histidinol-phosphate phosphohydrolase, EC 3.1.3.15
   H2O + L-histidinol-phosphate => Phosphate + H+ + L-Histidinol  (cytosol)
2. Imidazole-glycerol-3-phosphate synthase, EC 2.4.2.-, 4.1.3.-, 4.3.2.10
   L-Glutamine + phosphoribulosylformimino-AICAR-phosphate => L-Glutamate + H+ + D-erythro-imidazol-glycerol-phosphate + AICAR  (cytosol)

superpathway of pentose and pentitol degradation
1. D-Arabinonate hydro-lyase, EC 4.2.1.5
   D-Arabinonate => H2O + 2-Dehydro-3-deoxy-D-xylonate  (cytosol)

methylglyoxal degradation VI
1. (R)-Propane-1,2-diol:NAD+ oxidoreductase, EC 1.1.1.77
   NADH + H+ + D-Lactaldehyde => NAD + (R)-1,2-Propanediol  (cytosol)

L-cysteine degradation III
1. 3-mercaptopyruvate:cyanide sulfurtransferase, EC 2.8.1.2
   HCN + Mercaptopyruvate <=> Pyruvate + H+ + Thiocyanate  (cytosol)

L-asparagine degradation III (mammalian)
1. N4-(beta-N-Acetyl-D-glucosaminyl)-L-asparagine amidohydrolase, EC 3.5.1.26
   H2O + N4-(Acetyl-beta-D-glucosaminyl)asparagine <=> L-Aspartate + H+ + N-Acetyl-beta-D-glucosaminylamine  (cytosol)

superpathway of seleno-compound metabolism
1. O3-Acetyl-L-serine acetate-lyase (adding hydrogen sulfide), EC 2.5.1.47
   O-Acetyl-L-serine + Selenide <=> Acetate + H+ + Selenocysteine  (cytosol)

catechol degradation to beta-ketoadipate
1. 2,5-Dihydro-5-oxofuran-2-acetate lyase (decyclizing), EC 5.5.1.1
   Muconolactone <=> H+ + cis,cis-Muconate  (cytosol)

enterobacterial common antigen biosynthesis
1. dTDP-4-amino-4,6-dideoxy-D-galactose:2-oxoglutarate aminotransferase, EC 2.6.1.59, 2.6.1.33
   2-Oxoglutarate + dTDP-4-amino-4,6-dideoxy-D-galactose => L-Glutamate + dTDP-4-oxo-6-deoxy-D-glucose  (cytosol)

lactose degradation II
1. 3-Ketolactose galactohydrolase, EC 3.2.1.23
   H2O + 3-Ketolactose => beta-D-Glucose + 3-Keto-beta-D-galactose  (cytosol)

Toluene degradation
1. 4-Methylmuconolactone lyase (decyclizing), EC 5.5.1.1
   4-Methylmuconolactone <=> H+ + 3-Methyl-cis,cis-muconate  (cytosol)

Dioxin degradation
1. 2-Hydroxy-6-oxo-(2'-aminophenyl)-hexa-2,4-dienoate benzoylhydrolase, EC 3.7.1.-
   H2O + 2-Hydroxy-6-oxo-(2'-aminophenyl)-hexa-2,4-dienoate => H+ + Anthranilate + Oxopent-4-enoate  (cytosol)

Ethylbenzene degradation
1. rxn03796, EC 2.3.1.16, 2.3.1.-
   CoA + Benzoyl acetyl-CoA => Acetyl-CoA + Benzoyl-CoA  (cytosol)

Atrazine degradation
1. 4-(Ethylamino)-2-hydroxy-6-(isopropylamino)-1,3,5-triazine, EC 3.5.99.3
   Ethylamine + N-Isopropylammelide => H2O + H+ + Hydroxyatrazine  (cytosol)
2. 4-(ethylamino)-2-hydroxy-6-(isopropylamino)-1,3,5-triazine, EC 3.5.99.3
   H2O + 2-Chloro-4-hydroxy-6-amino-1,3,5-triazine <=> H+ + Cl- + Ammelide  (cytosol)

Lipopolysaccharide biosynthesis
1. sedoheptulose 7-phosphate isomerase, EC 5.-.-.-
   Sedoheptulose7-phosphate <=> D-Glycero-D-manno-heptose7-phosphate  (cytosol)
2. D-glycero-D-manno-heptose 1,7-bisphosphate phosphatase, EC 3.1.-.-
   H2O + D-Glycero-D-manno-heptose1-7-bisphosphate => Phosphate + H+ + D-Glycero-D-manno-heptose1-phosphate  (cytosol)

glycolysis V (Pyrococcus)
1. ADP:D-glucose 6-phosphotransferase, EC 2.7.1.147
   ADP + D-Glucose => AMP + D-glucose-6-phosphate  (cytosol)

Xylene degradation
1. 2-Hydroxy-5-methyl-cis,cis-muconic-semialdehyde formylhydrolase, EC 3.7.1.9
   H2O + 2-Hydroxy-5-methyl-cis,cis-muconic semialdehyde => Formate + H+ + 2-Hydroxy-cis-hex-2,4-dienoate  (cytosol)

Biosynthesis of ansamycins
1. sedoheptulose-7-phosphate:D-glyceraldehyde-3-phosphate, EC 2.2.1.1
   ribose-5-phosphate + Aminofructose 6-phosphate => Sedoheptulose7-phosphate + Iminoerythrose 4-phosphate  (cytosol)

Biosynthesis of vancomycin group antibiotics
1. rxn04476
   S-Adenosyl-L-methionine + dTDP-3-amino-2,3,6-trideoxy-D-threo-hexopyranos-4-ulose => S-Adenosyl-homocysteine + H+ + dTDP-3-amino-2,3,6-trideoxy-C-methyl-D-erythro-hexopyranos-4-ulose  (cytosol)

Naphthalene degradation
1. alcohol:NAD+ oxidoreductase, EC 1.1.1.1
   NADH + H+ + 1-Naphthaldehyde => NAD + 1-Naphthalenemethanol  (cytosol)
2. alcohol:NAD+ oxidoreductase, EC 1.1.1.1
   NADH + H+ + 2-Naphthaldehyde => NAD + (2-Naphthyl)methanol  (cytosol)

Caprolactam degradation
1. dicarboxylate acyl-coa dehydrogenase (c6:0), EC 1.3.99.-
   FADH2 + 5-Carboxy-2-pentenoyl-CoA => FAD + Adipyl-CoA  (cytosol)

oxalate degradation II
1. formyl-CoA:oxalate CoA-transferase, EC 2.8.3.16
   Oxalate + Formyl-CoA <=> Formate + Oxalyl-CoA  (cytosol)

long-chain fatty acid activation
1. fatty-acid--CoA ligase (tetradecanoate), EC 6.2.1.3
   ATP + CoA + H+ + Myristic acid => PPi + AMP + Myristoyl-CoA  (cytosol)

N-Glycan biosynthesis
1. GDPmannose:dolichyl-phosphate O-beta-D-mannosyltransferase, EC 2.4.1.83
   GDP-mannose + Dolichyl phosphate <=> GDP + Dolichyl phosphate D-mannose  (cytosol)

Ether lipid metabolism
1. Acetyl-CoA:1-alkyl-sn-glycero-3-phosphate 2-O-acetyltransferase, EC 2.3.1.51
   Acyl-CoA + 1-Alkyl-sn-glycero-3-phosphate => CoA + 2-Acyl-1-alkyl-sn-glycero-3-phosphate  (cytosol)

Glycosphingolipid biosynthesis - ganglio series
1. N-Acetyl-D-galactosaminyl-(N-acetylneuraminyl)-D-galactosyl-D-, EC 3.2.1.52
   H2O + GM2 => N-Acetyl-D-chondrosamine + GM3  (cytosol)

Penicillin and cephalosporin biosynthesis
1. Penicillin hydrolase, EC 3.5.2.6
   H2O + Penam => H+ + Penicilloic acid  (cytosol)

UREA CYCLE
1. rxn07456, EC 6.3.5.5
   2 ATP + NH3 + H2CO3 => 2 ADP + Phosphate + H+ + Carbamoylphosphate  (cytosol)

vancomycin resistance I
1. D-Ala-D-Ala dipeptidase, EC 3.4.13.22, 3.4.17.14
   H2O + Ala-Ala <=> 2 D-Alanine  (cytosol)

Biosynthesis of unsaturated fatty acids
1. rxn07573, EC 1.1.1.-
   NADPH + H+ + 3-Oxostearoyl-CoA => NADP + 3-Hydroxystearoyl-CoA  (cytosol)

Lipoic acid metabolism
1. ATP:lipoate adenylyltransferase, EC 2.7.7.63
   ATP + H+ + Lipoate <=> PPi + Lipoyl-AMP  (cytosol)
2. rxn07585, EC 2.7.7.63
   Lipoyl-AMP + Apoprotein => AMP + H+ + Protein N6-(lipoyl)lysine  (cytosol)

Geraniol degradation
1. 7-methyl-3-oxo-6-octenoyl-CoA:acetyl-CoA C-acyltransferase, EC 2.3.1.16
   CoA + 7-Methyl-3-oxo-6-octenoyl-CoA => Acetyl-CoA + 5-Methylhex-4-enoyl-CoA  (cytosol)
2. 3-methylcrotonyl-CoA:acetyl-CoA C-acyltransferase, EC 2.3.1.16
   CoA + 5-Methyl-3-oxo-4-hexenoyl-CoA => Acetyl-CoA + Dimethylacryloyl-CoA  (cytosol)

Fluorobenzoate degradation
1. 4-fluoromuconolactone lyase (decyclizing), EC 5.5.1.1
   H+ + 3-Fluoro-cis,cis-muconate <=> 4-Fluoromuconolactone  (cytosol)

superpathway of cytosolic glycolysis (plants), pyruvate dehydrogenase and TCA cycle
1. 2-Oxogluterate dehydrogenase, EC 1.2.4.2, 1.8.1.4, 2.3.1.61
   NAD + CoA + 2-Oxoglutarate => NADH + CO2 + Succinyl-CoA  (cytosol)

superpathway of fatty acid biosynthesis II (plant)
1. enoyl-[acyl-carrier-protein] reductase (NADH) (n-C16:0), EC 1.3.1.9
   NADH + H+ + (2E)-Hexadecenoyl-[acp] => NAD + Palmitoyl-ACP  (cytosol)

superpathway of branched chain amino acid biosynthesis
1. ketol-acid reductoisomerase (2-Acetolactate), EC 1.1.1.86
   NADPH + H+ + 2-Aceto-2-hydroxybutanoate => NADP + 2,3-Dihydroxy-3-methylvalerate  (cytosol)

superpathway of phospholipid biosynthesis I (bacteria)
1. stearoyl-glycerol-3-phosphate O-acyltransferase, EC 2.3.1.15
   Glycerol-3-phosphate + strcoa => CoA + 1-octadecanoyl-sn-glycerol 3-phosphate  (cytosol)

Flavone and flavonol biosynthesis
1. beta-D-glucuronoside glucuronosohydrolase, EC 3.2.1.31
   H2O + Luteolin 7-O-[beta-D-glucuronosyl-(1->2)-beta-D-glucuronide]-4'-O-beta-D- glucuronide => Glucuronate + Luteolin 7-O-beta-D-diglucuronide  (cytosol)

sulfide oxidation III (persulfide dioxygenase)
1. S-sulfanylglutathione:oxygen oxidoreductase, EC 1.13.11.18
   H2O + O2 + S-Sulfanylglutathione => GSH + Sulfite  (cytosol)

ATP biosynthesis
1. ATP synthase (four protons for one ATP) (periplasm), EC 3.6.3.14, 7.1.2.2
   ADP [cytosol] + Phosphate [cytosol] + 4 H+ [extracellularC] => H2O [cytosol] + ATP [cytosol] + 3 H+ [cytosol]

L-leucine degradation I
1. 4-Methyl-2-oxopentanoate:NAD+ oxidoreductase, EC 1.2.1.25
   ADP + Phosphate + Isovaleryl-CoA => ATP + CoA + Isovaleric acid  (cytosol)